Path2Models BMID000000142379: beta-Alanine metabolism
Organism: Pan paniscus
23 reactions and 28 genes.
The model assigns no subsystems; reactions are grouped by the KEGG pathway of their KEGG reaction, so a group may be only a fragment of its pathway. Arrows are two-way because the pipeline did not curate directions.

reaction | equation | compartment | EC | gene rule | PMID
5,6-Dihydrouracil:NADP+ oxidoreductase | H(+) + uracil + NADPH ⇌ NADP(+) + 5,6-dihydrouracil | intracellular | 1.3.1.1, 1.3.1.2 | DPYD | -
5,6-Dihydrouracil amidohydrolase | H2O + 5,6-dihydrouracil ⇌ H(+) + N-carbamoyl-beta-alaninate | intracellular | 3.5.2.2 | DPYS | -
N-Carbamoyl-beta-alanine amidohydrolase | 2 H(+) + H2O + N-carbamoyl-beta-alaninate ⇌ CO(2) + beta-alanine zwitterion + NH4(+) | intracellular | 3.5.1.6 | UPB1 | -
Nalpha-(beta-alanyl)-L-histidine hydrolase | carnosine zwitterion + H2O ⇌ L-histidine zwitterion + beta-alanine zwitterion | intracellular | 3.4.13.18, 3.4.13.20, 3.4.13.3 | CNDP1 or CNDP1 | -
L-histidine:beta-alanine ligase (AMP-forming) | H(+) + diphosphate(3-) + AMP + carnosine zwitterion ⇌ L-histidine zwitterion + beta-alanine zwitterion + ATP | intracellular | 6.3.2.11 | CARNS1 | -
N(pai)-methyl-L-histidine:beta-alanine ligase (AMP-forming) | H(+) + diphosphate(3-) + AMP + anserine zwitterion ⇌ beta-alanine zwitterion + ATP + N(pros)-methyl-L-histidine | intracellular | 3.4.13.20, 6.3.2.11 | CARNS1 | -
beta-Alanyl-N(pai)-methyl-L-histidine hydrolase | H2O + anserine zwitterion ⇌ beta-alanine zwitterion + N(pros)-methyl-L-histidine | intracellular | 3.4.13.20, 3.4.13.5 | CNDP1 | -
beta-alanine:2-oxoglutarate aminotransferase | 3-oxopropanoate + L-glutamate ⇌ beta-alanine zwitterion + 2-oxoglutarate | intracellular | 2.6.1.19, 2.6.1.55 | ABAT | -
L-arginine:beta-alanine ligase (AMP-forming) | H(+) + diphosphate(3-) + AMP + beta-Alanyl-L-arginine ⇌ beta-alanine zwitterion + ATP + L-argininium(1+) | intracellular | 6.3.2.11 | CARNS1 | -
L-aspartate 1-carboxy-lyase (beta-alanine-forming) | H(+) + L-aspartate(1-) ⇌ CO(2) + beta-alanine zwitterion | intracellular | 4.1.1.11, 4.1.1.15 | GAD1 or GAD2 | -
3-aminopropanal:NAD+ oxidoreductase | H2O + 3-ammoniopropanal + NAD(+) ⇌ 2 H(+) + NADH(2-) + beta-alanine zwitterion | intracellular | 1.2.1.-, 1.2.1.19, 1.2.1.3, 1.2.1.5, 1.2.1.8 | ALDH3A2 or ALDH2 or ALDH7A1 or ALDH1B1 or ALDH9A1 or ALDH1A3 or ALDH3A1 or ALDH3B2 or LOC100993681 | -
L-lysine:beta-alanine ligase (AMP-forming) | H(+) + diphosphate(3-) + AMP + beta-Alanyl-L-lysine ⇌ beta-alanine zwitterion + ATP + L-lysinium(1+) | intracellular | 6.3.2.11 | CARNS1 | -
L-Alanine:3-oxopropanoate aminotransferase | 3-oxopropanoate + L-alanine zwitterion ⇌ beta-alanine zwitterion + pyruvate | intracellular | 2.6.1.18 | ABAT | -
4-aminobutanal:NAD+ 1-oxidoreductase | H2O + 4-ammoniobutanal + NAD(+) ⇌ 2 H(+) + NADH(2-) + 4-aminobutanoate | intracellular | 1.2.1.-, 1.2.1.19, 1.2.1.3 | ALDH3A2 or ALDH2 or ALDH7A1 or ALDH1B1 or ALDH9A1 | -
3-Oxopropanoate:NAD+ oxidoreductase (decarboxylating, CoA-acetylating) | CoA + 3-oxopropanoate + NAD(+) ⇌ NADH(2-) + CO(2) + acetyl-CoA(4-) | intracellular | 1.2.1.-, 1.2.1.18, 1.2.1.27 | ALDH6A1 | -
malonyl-CoA carboxy-lyase (acetyl-CoA-forming) | H(+) + malonyl-CoA(5-) ⇌ CO(2) + acetyl-CoA(4-) | intracellular | 4.1.1.9 | MLYCD | -
3-Oxopropanoate:NADP+ oxidoreductase (decarboxylating, CoA-acetylating) | CO(2) + acetyl-CoA(4-) + NADPH ⇌ CoA + 3-oxopropanoate + NADP(+) | intracellular | 1.2.1.-, 1.2.1.18 | ALDH6A1 | -
5,6-Dihydrouracil:NAD+ oxidoreductase | H(+) + NADH(2-) + uracil ⇌ 5,6-dihydrouracil + NAD(+) | intracellular | 1.3.1.1 | DPYD | -
primary-amine oxidase | H2O + propane-1,3-diamine + dioxygen ⇌ NH4(+) + hydrogen peroxide + 3-ammoniopropanal | intracellular | 1.4.3.21, 1.4.3.22, 1.4.3.6 | AOC2 or LOC100973737 | -
S-adenosylmethioninamine:spermidine 3-aminopropyltransferase | H(+) + 5'-S-methyl-5'-thioadenosine + spermine(4+) ⇌ spermidine(3+) + S-adenosylmethioninaminium | intracellular | 2.5.1.16, 2.5.1.22 | LOC100974711 or SRM | -
Propanoyl-CoA:(acceptor) 2,3-oxidoreductase | H(+) + propionyl-CoA(4-) + FAD ⇌ H(+) + FADH2 + acryloyl-CoA(4-) | intracellular | 1.3.8.7, 1.3.99.3 | ACADM | -
3-Hydroxypropionyl-CoA hydro-lyase | H2O + acryloyl-CoA(4-) ⇌ 3-hydroxypropanoyl-CoA(4-) | intracellular | 4.2.1.116, 4.2.1.17 | HADHA or EHHADH or ECHS1 | -
R03158 | H(+) + CoA + 3-hydroxypropanoate ⇌ 3-hydroxypropanoyl-CoA(4-) + H2O | intracellular | 3.1.2.4 | HIBCH | -

Genes: DPYD, DPYS, UPB1, LOC100974711, SRM, ALDH3A2, ALDH2, ALDH7A1, ALDH1B1, ALDH9A1, CNDP1, CARNS1, ACADM, HADHA, EHHADH, ECHS1, HIBCH, MLYCD, ALDH6A1, ABAT, GAD1, GAD2, AOC2, LOC100973737, ALDH1A3, ALDH3A1, ALDH3B2, LOC100993681